Pyruvate metabolism in an organism or community that the file does not name
Subsystem of bin5.mdl (vicru93/Community-scale-metabolic-modelling-in-AD), a genome-scale metabolic model of an organism or community that the file does not name. It holds 5 reactions and 8 genes.
The model file names no subsystems; reactions are grouped by the subsystem or pathway that their identifiers have in BiGG, VMH, KEGG or MetaCyc, so a group may be only a fragment of its pathway.

reaction | equation | compartment | EC | gene rule | PMID
(R)-Lactaldehyde:NAD+ oxidoreductase | NAD + D-Lactaldehyde <=> NADH + H+ + 2-Oxopropanal | cytosol | 1.1.1.78, 1.1.1.79, 1.1.1.21 | bin5_SPAdes_re-assembly_contigs.fa_assembly.RAST.CDS.1311 or bin5_SPAdes_re-assembly_contigs.fa_assembly.RAST.CDS.1311 | -
(S)-Malate:NADP+ oxidoreductase(oxaloacetate-decarboxylating) | NADP + L-Malate => NADPH + CO2 + Pyruvate | cytosol | 1.1.1.40 | bin5_SPAdes_re-assembly_contigs.fa_assembly.RAST.CDS.1052_mRNA and bin5_SPAdes_re-assembly_contigs.fa_assembly.RAST.CDS.1052 | -
ATP:pyruvate,phosphate phosphotransferase | ATP + Phosphate + Pyruvate => PPi + AMP + Phosphoenolpyruvate + 2 H+ | cytosol | 2.7.9.1 | bin5_SPAdes_re-assembly_contigs.fa_assembly.RAST.CDS.224 and bin5_SPAdes_re-assembly_contigs.fa_assembly.RAST.CDS.224_mRNA | -
phosphate:oxaloacetate carboxy-lyase (adding phosphate;phosphoenolpyruvate-forming) | H2O + CO2 + Phosphoenolpyruvate => Phosphate + Oxaloacetate + H+ | cytosol | 4.1.1.31 | - | -
oxaloacetate carboxy-lyase (pyruvate-forming) | Oxaloacetate + H+ => CO2 + Pyruvate | cytosol | 1.1.1.40, 4.1.1.3, 1.1.1.38, 4.1.1.112 | bin5_SPAdes_re-assembly_contigs.fa_assembly.RAST.CDS.1464 and bin5_SPAdes_re-assembly_contigs.fa_assembly.RAST.CDS.1483_mRNA and bin5_SPAdes_re-assembly_contigs.fa_assembly.RAST.CDS.1483 | -